Phosphatidylcholine Biosynthesis PC(22:2(13Z,16Z)/24:0) (SMP0087155, PW088174)

Organism: Rattus norvegicus
Category: Metabolite Pathway / Metabolic

Steps
1. PS(22:2(13Z,16Z)/24:0) => PE(22:2(13Z,16Z)/24:0) + Carbon dioxide; catalysed by Phosphatidylserine decarboxylase proenzyme, mitochondrial (Pisd)
2. Transport: PE(22:2(13Z,16Z)/24:0) [Endoplasmic Reticulum Membrane] => PE(22:2(13Z,16Z)/24:0) [Mitochondrial membrane]
3. Transport: PE(22:2(13Z,16Z)/24:0) [Mitochondrial Inner Membrane] => PE(22:2(13Z,16Z)/24:0) [Mitochondrial membrane]
4. PE(22:2(13Z,16Z)/24:0) + S-Adenosylmethionine => S-Adenosylhomocysteine + PE-NMe(22:2(13Z,16Z)/24:0); catalysed by Phosphatidylethanolamine N-methyltransferase (Pemt)
5. PE-NMe(22:2(13Z,16Z)/24:0) + S-Adenosylmethionine => S-Adenosylhomocysteine + PE-NMe2(22:2(13Z,16Z)/24:0); catalysed by Phosphatidylethanolamine N-methyltransferase (Pemt); EC 2.1.1.71
6. PE-NMe2(22:2(13Z,16Z)/24:0) + S-Adenosylmethionine => S-Adenosylhomocysteine + PC(22:2(13Z,16Z)/24:0); catalysed by Phosphatidylethanolamine N-methyltransferase (Pemt); EC 2.1.1.71
7. Transport: PC(22:2(13Z,16Z)/24:0) [Endoplasmic Reticulum Membrane] => PC(22:2(13Z,16Z)/24:0) [Mitochondrial membrane]
8. Ethanolamine + Adenosine triphosphate => Adenosine diphosphate + Hydrogen Ion + O-Phosphoethanolamine; catalysed by Choline/ethanolamine kinase (Chka); EC 2.7.1.82
9. Cytidine triphosphate + O-Phosphoethanolamine => CDP-Ethanolamine + Pyrophosphate; catalysed by Ethanolamine-phosphate cytidylyltransferase (Pcyt2); EC 2.7.7.14
10. CDP-Ethanolamine + DG(22:2(13Z,16Z)/24:0/0:0) => Cytidine monophosphate + PE(22:2(13Z,16Z)/24:0); catalysed by Cholinephosphotransferase 1 (Chpt1)
11. Choline + Adenosine triphosphate => Adenosine diphosphate + Phosphorylcholine; catalysed by Choline/ethanolamine kinase (Chka)
12. Cytidine triphosphate + Phosphorylcholine => CDP-Choline + Pyrophosphate; catalysed by Choline-phosphate cytidylyltransferase (Pcyt1a); EC 2.7.7.15
13. CDP-Choline + DG(22:2(13Z,16Z)/24:0/0:0) => Cytidine monophosphate + PC(22:2(13Z,16Z)/24:0) + Hydrogen Ion; catalysed by Cholinephosphotransferase 1 (Chpt1)

Proteins
Phosphatidylethanolamine N-methyltransferase (Pemt, Q08388); Phosphatidylserine decarboxylase proenzyme, mitochondrial (Pisd, D3ZAW2); Choline-phosphate cytidylyltransferase A (Pcyt1a, P19836); Ethanolamine-phosphate cytidylyltransferase (Pcyt2, O88637); Choline kinase alpha (Chka, Q01134); Cholinephosphotransferase 1 (Chpt1, Q66H21)

Metabolites
Adenosine diphosphate; Adenosine triphosphate; CDP-Choline; CDP-Ethanolamine; Carbon dioxide; Choline; Cytidine monophosphate; Cytidine triphosphate; DG(22:2(13Z,16Z)/24:0/0:0); Ethanolamine; Hydrogen Ion; O-Phosphoethanolamine; PC(22:2(13Z,16Z)/24:0); PE(22:2(13Z,16Z)/24:0); PE-NMe(22:2(13Z,16Z)/24:0); PE-NMe2(22:2(13Z,16Z)/24:0); PS(22:2(13Z,16Z)/24:0); Phosphorylcholine; Pyrophosphate; S-Adenosylhomocysteine; S-Adenosylmethionine

Summary
Phosphatidylcholines (PC) are a class of phospholipids that incorporate a phosphocholine headgroup into a diacylglycerol backbone. They are the most abundant phospholipid in eukaryotic cell membranes and has both structural and signalling roles. In eukaryotes, there exist two phosphatidylcholine biosynthesis pathways: the Kennedy pathway and the methylation pathway. The Kennedy pathway begins with the direct phosphorylation of free choline into phosphocholine followed by conversion into CDP-choline and subsequently phosphatidylcholine. It is the major synthesis route in animals. The methylation pathway involves the 3 successive methylations of phosphatidylethanolamine to form phosphatidylcholine. The first reaction of the Kennedy pathway involves the cytosol-localized enzyme choline/ethanolamine kinase catalyzing the conversion of choline into phosphocholine. Second, choline-phosphate cytidylyltransferase, localized to the endoplasmic reticulum membrane, catalyzes the conversion of phosphocholine to CDP-choline. Last, choline/ethanolaminephosphotransferase catalyzes phosphatidylcholine biosynthesis from CDP-choline. It requires either magnesium or manganese ions as cofactors. A parallel Kennedy pathway forms phosphatidylethanolamine from ethanolamine - the only difference being a different enzyme, ethanolamine-phosphate cytidylyltransferase, catalyzing the second step. Phosphatidylethanolamine is also synthesized from phosphatidylserine in the mitochondrial membrane by phosphatidylserine decarboxylase. Phosphatidylethanolamine funnels into the methylation pathway in which phosphatidylethanolamine N-methyltransferase (PEMT) then catalyzes three sequential N-methylation steps to convert phosphatidylethanolamine to phosphatidylcholine. PEMT uses S-adenosyl-L-methionine as a methyl donor.

References
PMID 10493918, PMID 15489334, PMID 22673903, PMID 2166941, PMID 8381041